Gut microbiome atlas model msp_0364: Exchange and demand reactions
Organism: Intestinimonas butyriciproducens (metagenomic species pangenome msp_0364)
140 reactions.

Boundary reactions, boundary, both ways: Cl-; Cu2+; Mg; Ca2+; H2O; H2; Fe2+; fe3; L-Alanine; L-Arginine; L-Asparagine; L-Aspartate; L-Cysteine; L-Glutamate; L-Glutamine; L-Histidine; L-Isoleucine; L-Leucine; L-Lysine; L-Methionine; L-Phenylalanine; L-Threonine; L-Tryptophan; L-Tyrosine; L-Valine; Glycine; L-Proline; Mn2+; Co2+; Folate; H+; Zn2+; L-Serine.

Boundary reactions, boundary, closed by default: Sulfate; Nitrite; O2; H2S; Allantoin; Amylotriose; BIOT; Cytidine; Cytosine; D-Alanine; Deoxyguanosine; Deoxyinosine; Deoxyuridine; D-Serine; GLUM; Glycerol; GSH; Guanine; Homocysteine; L-Inositol; Ornithine; PPi; XAN; (R)-3-Hydroxybutanoate; 5'-Deoxyadenosine; Calomide; Cbl; Citrate; Cys-Gly; Glycolaldehyde; Maltohexaose; Methanol; N-Acetyl-D-glucosamine; PM; Putrescine; Sorbitol; Spermidine; Taurine; Thiamin; Tryptamine; Tyramine; Oxidized glutathione; Adenine; Nicotinamide; 4-Hydroxybenzoate; D-Glutamate; N-Acetyl-D-mannosamine; Siroheme; Menaquinone 7; 2-Demethylmenaquinone 8; Menaquinone 8; Ubiquinone-8; ABEE; Neu5Ac; Nicotinamide ribonucleotide; 1,2-Diacyl-sn-glycerol dioctadecanoyl; Oxalate; Arabinan; Amylose; H2O2; Sulfite.

Boundary reactions, boundary, leaves the system: NH3; Biomass; Butyrate; D-Lactate; Ethanol; Formate; L-Lactate; Propionate; CO2; Acetate; Succinate; (S,S)-2,3-Butanediol; Acetaldehyde; Choline; Acetoacetate; Formaldehyde; Fumarate; indol; Isovaleric acid.

Boundary reactions, boundary, enters the system: Phosphate; D-Glucose; Adenosine; AMP; Deoxyadenosine; Deoxycytidine; D-Ribose; Heme; HYXN; Inosine; LACT; L-Arabinose; Maltose; Niacin; Pyridoxal; Riboflavin; Sucrose; Thymidine; Thyminose; Uracil; Uridine; PAN; D-Fructose; D-Mannose; beta D-Galactose; Starch; N2.